One subsystem of Lactobacillus paracasei subsp. paracasei Lpp228 (Tjmoutinho/Lactobacillus), a genome-scale metabolic model of Lacticaseibacillus paracasei subsp. paracasei Lpp228: 3 reactions and 1 gene.
The model file names no subsystems; reactions are grouped by the subsystem or pathway that their identifiers have in BiGG, VMH, KEGG or MetaCyc, so a group may be only a fragment of its pathway.

reaction | equation | compartment | EC | gene rule | PMID
rxn07875 | H2O + NAD + Geranial ⇌ NADH + 2 H+ + Geranic acid | cytosol | 1.2.1.-, 1.2.1.86 | 1256205_._3_._peg_._425 | -
rxn07876 | H2O + NAD + (R)-(+)-Citronellal ⇌ NADH + 2 H+ + Citronellate | cytosol | 1.2.1.- | 1256205_._3_._peg_._425 | -
rxn07885 | H2O + NAD + (S)-(-)-Citronellal ⇌ NADH + 2 H+ + Citronellate | cytosol | 1.2.1.- | 1256205_._3_._peg_._425 | -

Subsystem: Geraniol degradation